Reactions with no subsystem in Akkermansia muciniphila ATCC BAA 835
Subsystem of EMBL GEMs Akkermansia muciniphila ATCC BAA 835, a genome-scale metabolic model of Akkermansia muciniphila ATCC BAA 835. It holds 6 reactions and 5 genes.

1. Oxygen Independent coproporphyrinogen-III oxidase
   2 S-Adenosyl-L-methionine + Coproporphyrinogen III + 2 Nicotinamide adenine dinucleotide phosphate - reduced + 2 Ferredoxin (oxidized form 4:2) → 2 CO2 + 2 5'-Deoxyadenosine + 2 H+ + 2 L-Methionine + 2 Nicotinamide adenine dinucleotide phosphate + Protoporphyrinogen IX + 2 Ferredoxin (reduced form 4:2)  (cytosol)
   Genes: WP_012421136.1

2. Biomass reaction
   0.000215957 10-Formyltetrahydrofolate + 0.497466 L-Alanine + 0.000215957 S-Adenosyl-L-methionine + 0.286451 L-Arginine + 0.233442 L-Asparagine + 0.233442 L-Aspartate + 52.4155 ATP + 0.00504062 Calcium + 0.00504062 Chloride + 0.000557809 Coenzyme A + 9.68419e-05 Co2+ + 0.129292 CTP + 0.000686609 Cu2+ + 0.0886878 L-Cysteine + 0.0253397 DATP + 0.0261638 DCTP + 0.0261638 DGTP + 0.0253397 DTTP + 0.000215957 Flavin adenine dinucleotide oxidized + 0.00650293 Fe2+ + 0.00756142 Fe3+ + 0.254849 L-Glutamine + 0.254849 L-Glutamate + 0.59329 Glycine + 0.208303 GTP + 47.0666 H2O + 0.0917461 L-Histidine + 0.281354 L-Isoleucine + 0.189029 Potassium + 0.436303 L-Leucine + 0.332324 L-Lysine + 0.148832 L-Methionine + 0.00840103 Magnesium + 0.000215957 5,10-Methylenetetrahydrofolate + 0.000669178 Mn2+ + 9.68419e-05 Menaquinol 8 + 0.00177318 Nicotinamide adenine dinucleotide + 0.000432883 Nicotinamide adenine dinucleotide phosphate + 0.179414 L-Phenylalanine + 0.214074 L-Proline + 0.000215957 Pyridoxal 5'-phosphate + 0.000215957 Riboflavin + 0.208977 L-Serine + 0.004201 Sulfate + 0.000215957 5,6,7,8-Tetrahydrofolate + 0.000215957 Thiamine diphosphate + 0.245675 L-Threonine + 0.0550478 L-Tryptophan + 0.133541 L-Tyrosine + 0.0968419 Undecaprenyl-diphospho-N-acetylmuramoyl-(N-acetylglucosamine)-L-ala-D-glu-meso-2,6-diaminopimeloyl-D-ala-D-ala + 0.139553 UTP + 0.409798 L-Valine + 0.000330231 Zinc → 52.2462 ADP + 52.2462 H+ + 52.242 Phosphate + 0.749462 Diphosphate  (cytosol)

3. IMP cyclohydrolase, EC 3.5.4.10
   5-Formamido-1-(5-phospho-D-ribosyl)imidazole-4-carboxamide → H2O + IMP  (cytosol)
   Genes: purH

4. Acetohydroxy acid isomeroreductase, EC 1.1.1.86
   (S)-2-Acetolactate + H+ + Nicotinamide adenine dinucleotide phosphate - reduced → (R)-2,3-Dihydroxy-3-methylbutanoate + Nicotinamide adenine dinucleotide phosphate  (cytosol)
   Genes: ilvC

5. Phosphoglycerate kinase
   3-Phospho-D-glyceroyl phosphate + ADP ⇌ 3-Phospho-D-glycerate + ATP  (cytosol)
   Genes: WP_012420456.1

6. Phosphoglycerate mutase, EC 5.4.2.12
   3-Phospho-D-glycerate ⇌ D-Glycerate 2-phosphate  (cytosol)
   Genes: WP_012419366.1